Lactobacillus crispatus FB077-07 (Tjmoutinho/Lactobacillus): Pantothenate and CoA biosynthesis
Organism: Lactobacillus crispatus
9 reactions and 6 genes.
The model file names no subsystems; reactions are grouped by the subsystem or pathway that their identifiers have in BiGG, VMH, KEGG or MetaCyc, so a group may be only a fragment of its pathway.

1. ATP:pantothenate 4'-phosphotransferase (rxn12510_c), EC 2.7.1.33
   ATP + PAN ⇌ ADP + H+ + 4-phosphopantothenate  (cytosol)
   Genes: (883092_._3_._peg_._2538 or 883092_._3_._peg_._694) or (883092_._3_._peg_._2538 or 883092_._3_._peg_._694)

2. (R)-4'-Phosphopantothenate:L-cysteine ligase (rxn09177_c), EC 6.3.2.5
   CTP + L-Cysteine + 4-phosphopantothenate → PPi + CMP + 2 H+ + (R)-4'-Phosphopantothenoyl-L-cysteine  (cytosol)
   Genes: 883092_._3_._peg_._1417

3. ATP:pantothenate 4'-phosphotransferase (rxn03047_c), EC 2.7.1.33
   ATP + N-Pantothenoylcysteine ⇌ ADP + H+ + (R)-4'-Phosphopantothenoyl-L-cysteine  (cytosol)
   Genes: 883092_._3_._peg_._2538 or 883092_._3_._peg_._694

4. N-[(R)-4'-Phosphopantothenoyl]-L-cysteine carboxy-lyase (rxn02341_c), EC 4.1.1.36
   H+ + (R)-4'-Phosphopantothenoyl-L-cysteine → CO2 + Phosphopantetheine  (cytosol)
   Genes: 883092_._3_._peg_._1417 and 883092_._3_._peg_._1417

5. ATP:pantetheine-4'-phosphate adenylyltransferase (rxn02175_c), EC 2.7.7.3
   ATP + Phosphopantetheine ⇌ PPi + Dephospho-CoA  (cytosol)
   Genes: 883092_._3_._peg_._692 or 883092_._3_._peg_._973

6. ATP:dephospho-CoA 3'-phosphotransferase (rxn00100_c), EC 2.7.1.24
   ATP + Dephospho-CoA → ADP + CoA + H+  (cytosol)
   Genes: 883092_._3_._peg_._572

7. ATP:pantothenate 4'-phosphotransferase (rxn02128_c), EC 2.7.1.33, 2.7.1.34
   ATP + Pantetheine ⇌ ADP + H+ + Phosphopantetheine  (cytosol)
   Genes: 883092_._3_._peg_._2538 or 883092_._3_._peg_._694

8. [Acyl-carrier-protein] 4'-pantetheine-phosphohydrolase (rxn06022_c), EC 3.1.4.14
   2 H+ + Phosphopantetheine + apo-ACP → H2O + ACP  (cytosol)

9. (R)-4'-Phosphopantothenate:L-cysteine ligase (rxn12512_c), EC 6.3.2.5, 6.3.2.51
   ATP + L-Cysteine + 4-phosphopantothenate → PPi + AMP + 2 H+ + (R)-4'-Phosphopantothenoyl-L-cysteine  (cytosol)
   Genes: 883092_._3_._peg_._1417